Pyrimidine catabolism in Staphylococcus aureus M0035
Subsystem of AGORA2 Staphylococcus aureus M0035, a genome-scale metabolic model of Staphylococcus aureus M0035, version 2.01. It holds 10 reactions and 4 genes.

reaction | equation | compartment | EC | gene rule | PMID
DCMP Deaminase | dCMP + Water + proton <-> dUMP + Ammonium | cytosol | 3.5.4.12 | SWG_RS09625 | -
5-Nucleotidase (dUMP) | dUMP + Water -> Deoxyuridine + hydrogenphosphate | cytosol | 3.1.3.5, 3.1.3.89 | SWG_RS15315 | -
5-Nucleotidase (UMP) | Water + UMP -> hydrogenphosphate + Uridine | cytosol | 3.1.3.5 | SWG_RS15315 | -
Pyrimidine-Nucleoside Phosphorylase (Uracil) | hydrogenphosphate + Uridine <-> alpha-D-Ribose 1-phosphate + uracil | cytosol | 2.4.2.2, 2.4.2.3 | SWG_RS12375 | -
pyrimidine nucleoside phosphorylase cytosine | cytosine + alpha-D-Ribose 1-phosphate <-> Cytidine + hydrogenphosphate | cytosol | 2.4.2.2 | SWG_RS12375 | -
Cytidine Deaminase | Cytidine + Water + proton -> Ammonium + Uridine | cytosol | 3.5.4.5 | SWG_RS09525 | -
5-Nucleotidase (dCMP) | dCMP + Water -> Deoxycytidine + hydrogenphosphate | cytosol | 3.1.3.5, 3.1.3.89 | SWG_RS15315 | -
Deoxycytidine Deaminase | Deoxycytidine + Water + proton -> Deoxyuridine + Ammonium | cytosol | 3.5.4.5 | SWG_RS09525 | -
5-Nucleotidase (CMP) | CMP + Water -> Cytidine + hydrogenphosphate | cytosol | 3.1.3.5, 3.1.3.91 | SWG_RS15315 | -
5-Nucleotidase (dTMP) | dTMP + Water -> hydrogenphosphate + Thymidine | cytosol | 3.1.3.35, 3.1.3.5, 3.1.3.89 | SWG_RS15315 | -